# Cardiolipin Biosynthesis CL(i-14:0/i-14:0/i-17:0/i-22:0) (SMP0062505, PW063457)

Organism: Homo sapiens
Category: Disease

## Summary
Cardiolipin (CL) is an important component of the inner mitochondrial membrane where it constitutes about 20% of the total lipid composition. It is essential for the optimal function of numerous enzymes that are involved in mitochondrial energy metabolism. (Wikipedia) Cardiolipin biosynthesis occurs mainly in the mitochondria, but there also exists an alternative synthesis route for CDP-diacylglycerol that takes place in the endoplasmic reticulum. This second route may supplement this pathway. All membrane-localized enzymes are coloured dark green in the image. First, dihydroxyacetone phosphate (or glycerone phosphate) from glycolysis is used by the cytosolic enzyme glycerol-3-phosphate dehydrogenase [NAD(+)] to synthesize sn-glycerol 3-phosphate. Second, the mitochondrial outer membrane enzyme glycerol-3-phosphate acyltransferase esterifies an acyl-group to the sn-1 position of sn-glycerol 3-phosphate to form 1-acyl-sn-glycerol 3-phosphate (lysophosphatidic acid or LPA). Third, the enzyme 1-acyl-sn-glycerol-3-phosphate acyltransferase converts LPA into phosphatidic acid (PA or 1,2-diacyl-sn-glycerol 3-phosphate) by esterifying an acyl-group to the sn-2 position of the glycerol backbone. PA is then transferred to the inner mitochondrial membrane to continue cardiolipin synthesis. Fourth, magnesium-dependent phosphatidate cytidylyltransferase catalyzes the conversion of PA into CDP-diacylglycerol. Fifth, CDP-diacylglycerol--glycerol-3-phosphate 3-phosphatidyltransferase synthesizes phosphatidylglycerophosphate (PGP). Sixth, phosphatidylglycerophosphatase and protein-tyrosine phosphatase dephosphorylates PGP to form phosphatidylglycerol (PG). Last, cardiolipin synthase catalyzes the synthesis of cardiolipin by transferring a phosphatidyl group from a second CDP-diacylglycerol to PG. It requires a divalent metal cation cofactor. Newly synthesized cardiolipins undergo remodeling, a process carried out by the enzyme tafazzin. A mutated tafazzin gene disrupts this post-synthetic remodeling and causes Barth syndrome (BTHS), an X-linked human disease (PMID: 16973164). BTHS patients seem to lack acyl specificity and consequently, many potential cardiolipin species can exist (PMID: 16226238).

## Proteins
Phosphatidate cytidylyltransferase 2 (CDS2, O95674); Cardiolipin synthase (CRLS1, Q9UJA2); CDP-diacylglycerol--glycerol-3-phosphate 3-phosphatidyltransferase, mitochondrial (PGS1, Q32NB8); Glycerol-3-phosphate acyltransferase 1, mitochondrial (GPAM, Q9HCL2); Glycerol-3-phosphate dehydrogenase [NAD(+)], cytoplasmic (GPD1, P21695); Phosphatidylglycerophosphatase and protein-tyrosine phosphatase 1 (PTPMT1, Q8WUK0); 1-acyl-sn-glycerol-3-phosphate acyltransferase epsilon (AGPAT5, Q9NUQ2)

## Metabolites
CDP-DG(i-14:0/i-14:0); CDP-DG(i-17:0/i-22:0); CL(i-14:0/i-14:0/i-17:0/i-22:0); Coenzyme A; Cytidine monophosphate; Cytidine triphosphate; Dihydroxyacetone phosphate; Glycerol 3-phosphate; Hydrogen Ion; Isotetradecanoyl-CoA; LPA(i-14:0/0:0); NAD; NADH; PA(i-14:0/i-14:0); PG(i-14:0/i-14:0); PGP(i-14:0/i-14:0); Phosphate; Pyrophosphate; Water

## Reactions and transport
1. NADH + Dihydroxyacetone phosphate + Hydrogen Ion => NAD + Glycerol 3-phosphate; catalysed by Glycerol-3-phosphate dehydrogenase [NAD(+)], cytoplasmic (GPD1)
2. Isotetradecanoyl-CoA + Glycerol 3-phosphate => Coenzyme A + LPA(i-14:0/0:0); catalysed by Glycerol-3-phosphate acyltransferase 1, mitochondrial (GPAM)
3. LPA(i-14:0/0:0) + Isotetradecanoyl-CoA => Coenzyme A + PA(i-14:0/i-14:0); catalysed by 1-acyl-sn-glycerol-3-phosphate acyltransferase epsilon (AGPAT5)
4. PA(i-14:0/i-14:0) + Cytidine triphosphate => CDP-DG(i-14:0/i-14:0) + Pyrophosphate; catalysed by Phosphatidate cytidylyltransferase 2 (CDS2); EC 2.7.7.41
5. CDP-DG(i-14:0/i-14:0) + Glycerol 3-phosphate => Cytidine monophosphate + PGP(i-14:0/i-14:0); catalysed by CDP-diacylglycerol--glycerol-3-phosphate 3-phosphatidyltransferase, mitochondrial (PGS1); EC 2.7.8.5
6. PGP(i-14:0/i-14:0) + Water => PG(i-14:0/i-14:0) + Phosphate; catalysed by Phosphatidylglycerophosphatase and protein-tyrosine phosphatase 1 (PTPMT1)
7. PG(i-14:0/i-14:0) + CDP-DG(i-17:0/i-22:0) => Cytidine monophosphate + CL(i-14:0/i-14:0/i-17:0/i-22:0); catalysed by Cardiolipin synthase (CRLS1)

## Linked pathways
Glycolysis via Dihydroxyacetone phosphate

## References
PMID 16678169, PMID 21173190, PMID 22409430, PMID 18238778, PMID 16460752, PMID 24549054, PMID 7772607, PMID 14702039, PMID 17974005